Nucleotide metabolism - Temnothorax americanus
KEGG pathway tame01232
Organism: Temnothorax americanus (Eukaryotes > Animals > Insects > Hymenoptera)
Derived from the reference map by orthology, which does not show that the pathway is active here.
Only part of this genome's gene assignments is listed here.
Class: Pathway map

[Adenine ribonucleotide biosynthesis, IMP => ADP,ATP (module M00049, complete in this genome)]
Step 1: IMP => N6-(1,2-Dicarboxyethyl)-AMP. GTP + IMP + L-Aspartate <=> GDP + Orthophosphate + N6-(1,2-Dicarboxyethyl)-AMP (R01135, EC 6.3.4.4). Catalysed by adenylosuccinate synthase: Adss (143903001).
Step 2: N6-(1,2-Dicarboxyethyl)-AMP => AMP. N6-(1,2-Dicarboxyethyl)-AMP <=> Fumarate + AMP (R01083, EC 4.3.2.2). Catalysed by adenylosuccinate lyase: Adsl (143897826).
Step 3: AMP <=> ADP. ATP + AMP <=> 2 ADP (R00127, EC 2.7.4.3). Catalysed by adenylate kinase: Ak6 (143897052). Alternatively: Nucleoside triphosphate + AMP <=> NDP + ADP (R00333, EC 2.7.4.10). Catalysed by nucleoside-triphosphate--adenylate kinase: Ak3 (143904304).
Step 4: ADP <=> ATP. ATP + NDP <=> ADP + Nucleoside triphosphate (R00331, EC 2.7.4.6). Catalysed by nucleoside-diphosphate kinase: Nmdyn-d7 (143898408), 143904137, Awd (143907587).

[Pyrimidine ribonucleotide biosynthesis, UMP => UDP/UTP,CDP/CTP (module M00052, complete in this genome)]
Step 1: UMP <=> UDP. ATP + UMP <=> ADP + UDP (R00158, EC 2.7.4.14). Catalysed by UMP-CMP kinase: Dak1 (143893478).
Step 2: UDP <=> UTP. ATP + UDP <=> ADP + UTP (R00156, EC 2.7.4.6). Catalysed by nucleoside-diphosphate kinase: Nmdyn-d7, 143904137, Awd.
Step 3: UTP => CTP. ATP + UTP + Ammonia <=> ADP + Orthophosphate + CTP (R00571, EC 6.3.4.2). Catalysed by CTP synthase: 143898376. Alternatively: ATP + UTP + L-Glutamine + H2O <=> ADP + Orthophosphate + CTP + L-Glutamate (R00573, EC 6.3.4.2). Catalysed by CTP synthase: 143898376.
Step 4: CTP <=> CDP. ATP + CDP <=> ADP + CTP (R00570, EC 2.7.4.6). Catalysed by nucleoside-diphosphate kinase: Nmdyn-d7, 143904137, Awd.

[Deoxyribonucleotide biosynthesis, ADP/GDP/CDP/UDP => dATP/dGTP/dCTP/dUTP (module M00053, partly present)]
Step 1: ADP => dADP. dADP + Thioredoxin disulfide + H2O <=> Thioredoxin + ADP (R02017, EC 1.17.4.1). Catalysed by ribonucleoside-diphosphate reductase subunit M2: Rnrs (143896961).
Step 2: dADP <=> dATP. ATP + dADP <=> ADP + dATP (R01137, EC 2.7.4.6). Catalysed by nucleoside-diphosphate kinase: Nmdyn-d7, 143904137, Awd.
Step 3: New starting compound: GDP => dGDP. dGDP + Thioredoxin disulfide + H2O <=> GDP + Thioredoxin (R02019, EC 1.17.4.1). Catalysed by ribonucleoside-diphosphate reductase subunit M2: Rnrs.
Step 4: dGDP <=> dGTP. ATP + dGDP <=> ADP + dGTP (R01857, EC 2.7.4.6). Catalysed by nucleoside-diphosphate kinase: Nmdyn-d7, 143904137, Awd.
Step 5: New starting compound: CDP => dCDP. dCDP + Thioredoxin disulfide + H2O <=> Thioredoxin + CDP (R02024, EC 1.17.4.1). Catalysed by ribonucleoside-diphosphate reductase subunit M2: Rnrs.
Step 6: dCDP <=> dCTP. ATP + dCDP <=> ADP + dCTP (R02326, EC 2.7.4.6). Catalysed by nucleoside-diphosphate kinase: Nmdyn-d7, 143904137, Awd.
Step 7: New starting compound: UDP <=> dUDP. dUDP + Thioredoxin disulfide + H2O <=> Thioredoxin + UDP (R02018, EC 1.17.4.1). Catalysed by ribonucleoside-diphosphate reductase subunit M2: Rnrs.
Step 8: dUDP <=> dUTP. ATP + dUDP <=> ADP + dUTP (R02331, EC 2.7.4.6). Catalysed by nucleoside-diphosphate kinase: Nmdyn-d7, 143904137, Awd.

[Guanine ribonucleotide biosynthesis, IMP => GDP,GTP (module M00050, partly present)]
Step 1: IMP => Xanthosine 5'-phosphate. Reaction R01130.
Step 2: Xanthosine 5'-phosphate => GMP. ATP + Xanthosine 5'-phosphate + Ammonia <=> AMP + Diphosphate + GMP (R01230, EC 6.3.5.2). Catalysed by GMP synthase (glutamine-hydrolysing): Bur (143894460). Alternatively: ATP + Xanthosine 5'-phosphate + L-Glutamine + H2O <=> AMP + Diphosphate + GMP + L-Glutamate (R01231, EC 6.3.5.2). Catalysed by GMP synthase (glutamine-hydrolysing): Bur.
Step 3: GMP <=> GDP. ATP + GMP <=> ADP + GDP (R00332, EC 2.7.4.8). Catalysed by guanylate kinase: 143901322.
Step 4: GDP <=> GTP. ATP + GDP <=> ADP + GTP (R00330, EC 2.7.4.6). Catalysed by nucleoside-diphosphate kinase: Nmdyn-d7, 143904137, Awd.

[Guanine ribonucleotide degradation, GMP => Urate (module M00959, partly present)]
Step 1: GMP => Guanosine. GMP + H2O <=> Guanosine + Orthophosphate (R01227, EC 3.1.3.5). Catalysed by 5'-nucleotidase: Nt5b (143898052); 5'-nucleotidase: 143896349.
Step 2: Guanosine <=> Guanine. Reaction R02147.
Step 3: Guanine => Xanthine. Guanine + H2O <=> Xanthine + Ammonia (R01676, EC 3.5.4.3). Catalysed by guanine deaminase: Dhpd (143906011).
Step 4: Xanthine => Urate. Reaction R02103 or R02107.

[Further reactions]
  dTMP => dTDP. ATP + dTMP <=> ADP + dTDP (R02094, EC 2.7.4.9). Catalysed by dTMP kinase: 143903968.
  dTDP <=> dTTP. ATP + dTDP <=> ADP + dTTP (R02093, EC 2.7.4.6). Catalysed by nucleoside-diphosphate kinase: Nmdyn-d7, 143904137, Awd.
  IMP => Inosine. IMP + H2O <=> Inosine + Orthophosphate (R01126, EC 3.1.3.5). Catalysed by 5'-nucleotidase: Nt5b; 5'-nucleotidase: 143896349.
  AMP => Adenosine. AMP + H2O <=> Adenosine + Orthophosphate (R00183, EC 3.1.3.5). Catalysed by 5'-nucleotidase: Nt5b; 5'-nucleotidase: 143896349.
  Adenine <=> AMP. AMP + Diphosphate <=> Adenine + 5-Phospho-alpha-D-ribose 1-diphosphate (R00190, EC 2.4.2.7). Catalysed by adenine phosphoribosyltransferase: Aprt (143896222).
  GDP => GMP. GDP + H2O <=> GMP + Orthophosphate (R00328, EC 3.6.1.6). Catalysed by ectonucleoside triphosphate diphosphohydrolase 5/6: 143900479; soluble calcium-activated nucleotidase 1: 143898153.
  GMP => IMP. IMP + Ammonia + NADP+ <=> GMP + NADPH + H+ (R01134, EC 1.7.1.7). Catalysed by GMP reductase: 143893975.
  Deoxyguanosine => dGMP. ATP + Deoxyguanosine <=> ADP + dGMP (R01967, EC 2.7.1.145). Catalysed by deoxynucleoside kinase: Dnk (143899285), 143905318.
  dGMP => Deoxyguanosine. dGMP + H2O <=> Deoxyguanosine + Orthophosphate (R01968, EC 3.1.3.5, 3.1.3.89). Catalysed by 5'-nucleotidase: Nt5b; 5'-deoxynucleotidase: 143907045; 5'-nucleotidase: 143896349.
  dGMP <=> dGDP. ATP + dGMP <=> ADP + dGDP (R02090, EC 2.7.4.8). Catalysed by guanylate kinase: 143901322.
  UMP => Uridine. UMP + H2O <=> Uridine + Orthophosphate (R00963, EC 3.1.3.5). Catalysed by 5'-nucleotidase: Nt5b; 5'-nucleotidase: 143896349.
  Uridine => UMP. ATP + Uridine <=> ADP + UMP (R00964, EC 2.7.1.48). Catalysed by uridine kinase: Uck (143900611), 143903359.
  Uridine => UMP. GTP + Uridine <=> GDP + UMP (R00968, EC 2.7.1.48). Catalysed by uridine kinase: Uck, 143903359.
  Uridine <=> Uracil. Uridine + Orthophosphate <=> Uracil + alpha-D-Ribose 1-phosphate (R01876, EC 2.4.2.3). Catalysed by uridine phosphorylase: 143897410.
  CMP => Cytidine. CMP + H2O <=> Cytidine + Orthophosphate (R00511, EC 3.1.3.5). Catalysed by 5'-nucleotidase: Nt5b; 5'-nucleotidase: 143896349.
  Cytidine => CMP. ATP + Cytidine <=> ADP + CMP (R00513, EC 2.7.1.48). Catalysed by uridine kinase: Uck, 143903359.
  CMP <=> CDP. ATP + CMP <=> ADP + CDP (R00512, EC 2.7.4.14). Catalysed by UMP-CMP kinase: Dak1.
  Cytidine => CMP. GTP + Cytidine <=> GDP + CMP (R00517, EC 2.7.1.48). Catalysed by uridine kinase: Uck, 143903359.
  Cytidine => Uridine. Cytidine + H2O <=> Uridine + Ammonia (R01878, EC 3.5.4.5). Catalysed by cytidine deaminase: 143905252.
  dCMP => dUMP. dCMP + H2O <=> dUMP + Ammonia (R01663, EC 3.5.4.12). Catalysed by dCMP deaminase: 143902894.
  dUMP => dUDP. ATP + dUMP <=> ADP + dUDP (R02098, EC 2.7.4.9). Catalysed by dTMP kinase: 143903968.
  dUMP => Deoxyuridine. dUMP + H2O <=> Deoxyuridine + Orthophosphate (R02102, EC 3.1.3.5, 3.1.3.89). Catalysed by 5'-nucleotidase: Nt5b; 5'-deoxynucleotidase: 143907045; 5'-nucleotidase: 143896349.
  Deoxyuridine => dUMP. ATP + Deoxyuridine <=> ADP + dUMP (R02099, EC 2.7.1.145). Catalysed by deoxynucleoside kinase: Dnk, 143905318.
  dCMP => Deoxycytidine. dCMP + H2O <=> Deoxycytidine + Orthophosphate (R01664, EC 3.1.3.5, 3.1.3.89). Catalysed by 5'-nucleotidase: Nt5b; 5'-deoxynucleotidase: 143907045; 5'-nucleotidase: 143896349.
  Deoxycytidine => dCMP. ATP + Deoxycytidine <=> ADP + dCMP (R01666, EC 2.7.1.145). Catalysed by deoxynucleoside kinase: Dnk, 143905318.
  dCMP <=> dCDP. ATP + dCMP <=> ADP + dCDP (R01665, EC 2.7.4.14). Catalysed by UMP-CMP kinase: Dak1.
  Deoxycytidine => Deoxyuridine. Deoxycytidine + H2O <=> Deoxyuridine + Ammonia (R02485, EC 3.5.4.5). Catalysed by cytidine deaminase: 143905252.
  dTMP => Thymidine. dTMP + H2O <=> Thymidine + Orthophosphate (R01569, EC 3.1.3.5, 3.1.3.89). Catalysed by 5'-nucleotidase: Nt5b; 5'-deoxynucleotidase: 143907045; 5'-nucleotidase: 143896349.
  Thymidine => dTMP. ATP + Thymidine <=> ADP + dTMP (R01567, EC 2.7.1.145). Catalysed by deoxynucleoside kinase: Dnk, 143905318.
  Adenosine <=> AMP. ATP + Adenosine <=> ADP + AMP (R00185, EC 2.7.1.20). Catalysed by adenosine kinase: 143908894.
  Xanthosine 5'-phosphate => Xanthosine. Xanthosine 5'-phosphate + H2O <=> Xanthosine + Orthophosphate (R02719, EC 3.1.3.5). Catalysed by 5'-nucleotidase: Nt5b; 5'-nucleotidase: 143896349.
  dIDP <=> dITP. ATP + dIDP <=> ADP + dITP (R03530, EC 2.7.4.6). Catalysed by nucleoside-diphosphate kinase: Nmdyn-d7, 143904137, Awd.
  2'-Deoxyinosine 5'-phosphate => Deoxyinosine. 2'-Deoxyinosine 5'-phosphate + H2O <=> Deoxyinosine + Orthophosphate (R12958, EC 3.1.3.5, 3.1.3.89). Catalysed by 5'-nucleotidase: Nt5b; 5'-deoxynucleotidase: 143907045; 5'-nucleotidase: 143896349.
  IDP <=> ITP. ATP + IDP <=> ADP + ITP (R00722, EC 2.7.4.6). Catalysed by nucleoside-diphosphate kinase: Nmdyn-d7, 143904137, Awd.
  IDP => IMP. IDP + H2O <=> IMP + Orthophosphate (R00961, EC 3.6.1.6). Catalysed by ectonucleoside triphosphate diphosphohydrolase 5/6: 143900479; soluble calcium-activated nucleotidase 1: 143898153.
  dAMP <=> dADP. ATP + dAMP <=> ADP + dADP (R01547, EC 2.7.4.3). Catalysed by adenylate kinase: Ak6.
  dAMP => Deoxyadenosine. dAMP + H2O <=> Deoxyadenosine + Orthophosphate (R02088, EC 3.1.3.5, 3.1.3.89). Catalysed by 5'-nucleotidase: Nt5b; 5'-deoxynucleotidase: 143907045; 5'-nucleotidase: 143896349.
  Deoxyadenosine => dAMP. ATP + Deoxyadenosine <=> ADP + dAMP (R02089, EC 2.7.1.145). Catalysed by deoxynucleoside kinase: Dnk, 143905318.

[Modules complete in this genome]
  Adenine ribonucleotide biosynthesis, IMP => ADP,ATP (M00049)
  Pyrimidine ribonucleotide biosynthesis, UMP => UDP/UTP,CDP/CTP (M00052)
